VITAMIN C METABOLISM in an organism or community that the file does not name
Subsystem of iCHO1766 (KontoravdiLab/Bilevel-strain-design), a genome-scale metabolic model of an organism or community that the file does not name. It holds 14 reactions and 17 genes.

1. D-Glucuronolactone:NAD+ oxidoreductase, mitochondrial (GLACOm), EC 1.2.1.3
   2 H2O + NAD(1-) + D-glucurono-6,3-lactone => 3 proton + NADH(2-) + D-glucarate(2-); (2R,3S,4S,5S)-2,3,4,5-tetrahydroxyhexanedioate  (mitochondrion)
   Genes: (100765516) or (100764994) or (100772225)

2. gluconolactonase, endoplasmic reticulum (GLNLASEer), EC 3.1.1.17, 3.1.1.25
   proton + L-gulonate <=> H2O + L-gulono-1,4-lactone  (endoplasmic reticulum)
   Genes: 100752401

3. uronolactonase, endoplasmic reticulum (UROLACer), EC 3.1.1.19
   proton + D-glucuronate <=> H2O + D-glucurono-6,3-lactone  (endoplasmic reticulum)

4. L-Dehydroascorbate lactonohydrolase (DASCBH_cho), EC 3.1.1.17
   H2O + dehydroascorbic acid => (4R,5S)-4,5,6-trihydroxy-2,3-dioxohexanoate  (cytosol)
   Genes: 100752401

5. 2,3-dioxo-L-gulonate decarboxylase (L-lyxonate-forming) (DOGULND1), EC 4.1.1.-
   H2O + (4R,5S)-4,5,6-trihydroxy-2,3-dioxohexanoate => CO2 + L-lyxonate  (cytosol)

6. 2,3-dioxo-L-gulonate decarboxylase (L-xylonate-forming) (DOGULND2), EC 4.1.1.-
   H2O + (4R,5S)-4,5,6-trihydroxy-2,3-dioxohexanoate => CO2 + L-xylonate  (cytosol)

7. 2,3-dioxo-L-gulonate:hydrogen peroxide oxireductase (DOGULNO1)
   Hydrogen peroxide + (4R,5S)-4,5,6-trihydroxy-2,3-dioxohexanoate => 2 proton + oxalate(2-) + L-threonate  (cytosol)

8. 2,3-dioxo-L-gulonate:hydrogen peroxide oxireductase (DOGULNO2)
   H2O + (4R,5S)-4,5,6-trihydroxy-2,3-dioxohexanoate => proton + oxalate(2-) + L-erythrulose  (cytosol)

9. dehydroascorbate reductase (DASCBR)
   proton + NADPH(-4) + dehydroascorbic acid => NADP(-3) + L-ascorbate  (cytosol)
   Genes: (100757688) or (100766426) or (100758427)

10. ascorbic acid oxidase (ASCBOX)
   2 proton + L-ascorbate + 2 superoxide => 2 Hydrogen peroxide + dehydroascorbic acid  (cytosol)

11. Glutathione dehydrogenase (dehydroascorbate reductase) (GTHDH), EC 1.8.5.1
   dehydroascorbic acid + 2 Reduced glutathione => L-ascorbate + Oxidized glutathione  (cytosol)
   Genes: (100757688) or (100766426) or (100758427)

12. RE2899 (RE2899C)
   dehydroascorbic acid + dihydrolipoate <=> L-ascorbate + Lipoate  (cytosol)

13. glucuronolactone reductase (GLRASE), EC 1.1.1.20
   NADP(-3) + L-gulono-1,4-lactone <=> proton + NADPH(-4) + D-glucurono-6,3-lactone  (cytosol)

14. D-Glucuronolactone:NAD+ oxidoreductase (GLACO), EC 1.2.1.3
   NAD(1-) + 2 H2O + D-glucurono-6,3-lactone => 3 proton + NADH(2-) + D-glucarate(2-); (2R,3S,4S,5S)-2,3,4,5-tetrahydroxyhexanedioate  (cytosol)
   Genes: (100768227) or (100755596) or (100761706) or (100768654) or (100757658) or (100757371) or (100768367) or (100758951) or (100763332) or (100772304)